Terpenoid backbone biosynthesis in Yarrowia lipolytica
Subsystem of v4.1.2 (Halion1/dFBA-Y.lipo), a genome-scale metabolic model of Yarrowia lipolytica. It holds 36 reactions and 15 genes.

- 2 acetyl-CoA → acetoacetyl-CoA + CoA in the cytoplasm. acetyl-CoA C-acetyltransferase (EC 2.3.1.9), encoded by YALI0B08536g or YALI0E11099g.
- acetoacetyl-CoA + acetyl-CoA + H2O → 3-hydroxy-3-methylglutaryl-CoA + CoA + H+ in the cytoplasm. hydroxymethylglutaryl CoA synthase (EC 2.3.3.10), encoded by YALI0F30481g. KEGG R01978. Reaction included due to orthology and bidirectional BLAST with S. cerevisiae gene, added by getModelFromHomology
- 3-hydroxy-3-methylglutaryl-CoA + 2 H+ + 2 NADPH → (R)-mevalonate + CoA + 2 NADP(+) in the cytoplasm. hydroxymethylglutaryl CoA reductase (EC 1.1.1.34), encoded by YALI0E04807g. KEGG R02082. Reaction included due to orthology and bidirectional BLAST with S. cerevisiae gene, added by getModelFromHomology
- (R)-mevalonate + ATP → (R)-5-phosphomevalonic acid + ADP + H+ in the cytoplasm. mevalonate kinase (atp) (EC 2.7.1.36), encoded by YALI0B16038g. KEGG R02245. Reaction included due to orthology with S. cerevisiae gene, added by getModelFromHomology
- (R)-5-phosphomevalonic acid + ATP → (R)-5-diphosphomevalonic acid + ADP in the cytoplasm. phosphomevalonate kinase (EC 2.7.4.2), encoded by YALI0E06193g. KEGG R03245. Reaction included due to orthology and bidirectional BLAST with S. cerevisiae gene, added by getModelFromHomology
- (R)-5-diphosphomevalonic acid + ATP → ADP + CO2 + isopentenyl diphosphate + phosphate in the cytoplasm. mevalonate pyrophoshate decarboxylase (EC 4.1.1.33), encoded by YALI0F05632g. KEGG R01121. Reaction included due to orthology and bidirectional BLAST with S. cerevisiae gene, added by getModelFromHomology
- isopentenyl diphosphate + prenyl diphosphate → diphosphate + geranyl diphosphate in the cytoplasm. dimethylallyltranstransferase (EC 2.5.1.1, 2.5.1.10), encoded by YALI0E05753g. KEGG R01658. Reaction included due to orthology and bidirectional BLAST with S. cerevisiae gene, added by getModelFromHomology
- geranyl diphosphate + isopentenyl diphosphate → farnesyl diphosphate + diphosphate in the cytoplasm. geranyltranstransferase (EC 2.5.1.1, 2.5.1.10), encoded by YALI0E05753g. KEGG R02003. Reaction included due to orthology and bidirectional BLAST with S. cerevisiae gene, added by getModelFromHomology
- farnesyl diphosphate + isopentenyl diphosphate → geranylgeranyl diphosphate + diphosphate in the cytoplasm. farnesyltranstransferase (EC 2.5.1.-, 2.5.1.1, 2.5.1.10, 2.5.1.29), encoded by YALI0D17050g. PMID 7665600. KEGG R02061. Reaction included due to orthology and bidirectional BLAST with S. cerevisiae gene, added by getModelFromHomology
- isopentenyl diphosphate ⇌ prenyl diphosphate in the cytoplasm. isopentenyl-diphosphate D-isomerase (EC 5.3.3.2), encoded by YALI0F04015g. KEGG R01123. Reaction included due to orthology and bidirectional BLAST with S. cerevisiae gene, added by getModelFromHomology
- (R)-mevalonate + CTP → (R)-5-phosphomevalonic acid + CDP + H+ in the cytoplasm. mevalonate kinase (ctp) (EC 2.7.1.36), encoded by YALI0B16038g. Reaction included due to orthology with S. cerevisiae gene, added by getModelFromHomology
- (R)-mevalonate + GTP → (R)-5-phosphomevalonic acid + GDP + H+ in the cytoplasm. mevalonate kinase (gtp) (EC 2.7.1.36), encoded by YALI0B16038g. Reaction included due to orthology with S. cerevisiae gene, added by getModelFromHomology
- (R)-mevalonate + UTP → (R)-5-phosphomevalonic acid + H+ + UDP in the cytoplasm. mevalonate kinase (UTP) (EC 2.7.1.36), encoded by YALI0B16038g. Reaction included due to orthology with S. cerevisiae gene, added by getModelFromHomology
- 2 acetyl-CoA → acetoacetyl-CoA + CoA in the mitochondrion. acetyl-CoA C-acetyltransferase (EC 2.3.1.9), encoded by YALI0B08536g or YALI0E11099g.
- acetoacetyl-CoA + acetyl-CoA + H2O → 3-hydroxy-3-methylglutaryl-CoA + CoA + H+ in the mitochondrion. hydroxymethylglutaryl CoA synthase (EC 2.3.3.10), encoded by YALI0F30481g. KEGG R01978. Reaction included due to orthology and bidirectional BLAST with S. cerevisiae gene, added by getModelFromHomology
- 4-hydroxybenzoate + nonaprenyl diphosphate ⇌ diphosphate + 2 H+ + nonaprenyl 4-hydroxybenzoate in the cytoplasm. CAAX farnesyltransferase (EC 2.5.1.58), encoded by YALI0D14762g and YALI0B16126g. PMID 1763050. KEGG R07273. Reaction included due to orthology with S. cerevisiae gene, added by getModelFromHomology
- farnesyl diphosphate + isopentenyl diphosphate → diphosphate + geranylgeranyl diphosphate in the lipid particle. cis-prenyltransferase step 01 (EC 2.5.1.87), encoded by YALI0C18799g or YALI0D17556g. PMID 12702274. KEGG R02061. Reaction included due to orthology and bidirectional BLAST with S. cerevisiae gene, added by getModelFromHomology
- geranylgeranyl diphosphate + isopentenyl diphosphate → diphosphate + pentaprenyl diphosphate in the lipid particle. cis-prenyltransferase step 02 (EC 2.5.1.87), encoded by YALI0C18799g or YALI0D17556g. PMID 12702274. KEGG R07475. Reaction included due to orthology and bidirectional BLAST with S. cerevisiae gene, added by getModelFromHomology
- isopentenyl diphosphate + pentaprenyl diphosphate → diphosphate + hexaprenyl diphosphate in the lipid particle. cis-prenyltransferase step 03 (EC 2.5.1.87), encoded by YALI0C18799g or YALI0D17556g. PMID 12702274. KEGG R05613. Reaction included due to orthology and bidirectional BLAST with S. cerevisiae gene, added by getModelFromHomology
- hexaprenyl diphosphate + isopentenyl diphosphate → diphosphate + heptaprenyl diphosphate in the lipid particle. cis-prenyltransferase step 04 (EC 2.5.1.87), encoded by YALI0C18799g or YALI0D17556g. PMID 12702274. KEGG R05612. Reaction included due to orthology and bidirectional BLAST with S. cerevisiae gene, added by getModelFromHomology
- heptaprenyl diphosphate + isopentenyl diphosphate → diphosphate + octaprenyl diphosphate in the lipid particle. cis-prenyltransferase step 05 (EC 2.5.1.87), encoded by YALI0C18799g or YALI0D17556g. PMID 12702274. KEGG R05611. Reaction included due to orthology and bidirectional BLAST with S. cerevisiae gene, added by getModelFromHomology
- isopentenyl diphosphate + octaprenyl diphosphate → diphosphate + nonaprenyl diphosphate in the lipid particle. cis-prenyltransferase step 06 (EC 2.5.1.87), encoded by YALI0C18799g or YALI0D17556g. PMID 12702274. KEGG R07267. Reaction included due to orthology and bidirectional BLAST with S. cerevisiae gene, added by getModelFromHomology
- isopentenyl diphosphate + nonaprenyl diphosphate → decaprenyl diphosphate + diphosphate in the lipid particle. cis-prenyltransferase step 07 (EC 2.5.1.87), encoded by YALI0C18799g or YALI0D17556g. PMID 12702274. KEGG R08747. Reaction included due to orthology and bidirectional BLAST with S. cerevisiae gene, added by getModelFromHomology
- decaprenyl diphosphate + isopentenyl diphosphate → diphosphate + undecaprenyl diphosphate in the lipid particle. cis-prenyltransferase step 08 (EC 2.5.1.87), encoded by YALI0C18799g or YALI0D17556g. PMID 12702274. Reaction included due to orthology and bidirectional BLAST with S. cerevisiae gene, added by getModelFromHomology
- isopentenyl diphosphate + undecaprenyl diphosphate → diphosphate + dodecaprenyl diphosphate in the lipid particle. cis-prenyltransferase step 09 (EC 2.5.1.87), encoded by YALI0C18799g or YALI0D17556g. PMID 12702274. Reaction included due to orthology and bidirectional BLAST with S. cerevisiae gene, added by getModelFromHomology
- dodecaprenyl diphosphate + isopentenyl diphosphate → diphosphate + tridecaprenyl diphosphate in the lipid particle. cis-prenyltransferase step 10 (EC 2.5.1.87), encoded by YALI0C18799g or YALI0D17556g. PMID 12702274. Reaction included due to orthology and bidirectional BLAST with S. cerevisiae gene, added by getModelFromHomology
- isopentenyl diphosphate + tridecaprenyl diphosphate → diphosphate + tetradecaprenyl diphosphate in the lipid particle. cis-prenyltransferase step 11 (EC 2.5.1.87), encoded by YALI0C18799g or YALI0D17556g. PMID 12702274. Reaction included due to orthology and bidirectional BLAST with S. cerevisiae gene, added by getModelFromHomology
- isopentenyl diphosphate + tetradecaprenyl diphosphate → diphosphate + pentadecaprenyl diphosphate in the lipid particle. cis-prenyltransferase step 12 (EC 2.5.1.87), encoded by YALI0C18799g or YALI0D17556g. PMID 12702274. Reaction included due to orthology and bidirectional BLAST with S. cerevisiae gene, added by getModelFromHomology
- isopentenyl diphosphate + pentadecaprenyl diphosphate → diphosphate + hexadecaprenyl diphosphate in the lipid particle. cis-prenyltransferase step 13 (EC 2.5.1.87), encoded by YALI0C18799g or YALI0D17556g. PMID 12702274. Reaction included due to orthology and bidirectional BLAST with S. cerevisiae gene, added by getModelFromHomology
- hexadecaprenyl diphosphate + isopentenyl diphosphate ⇌ diphosphate + heptadecaprenyl diphosphate in the lipid particle. cis-prenyltransferase step 14 (EC 2.5.1.87), encoded by YALI0C18799g or YALI0D17556g. PMID 12702274. Reaction included due to orthology and bidirectional BLAST with S. cerevisiae gene, added by getModelFromHomology
- heptadecaprenyl diphosphate + isopentenyl diphosphate ⇌ diphosphate + octadecaprenyl diphosphate in the lipid particle. cis-prenyltransferase step 15 (EC 2.5.1.87), encoded by YALI0C18799g or YALI0D17556g. PMID 12702274. Reaction included due to orthology and bidirectional BLAST with S. cerevisiae gene, added by getModelFromHomology
- isopentenyl diphosphate + octadecaprenyl diphosphate → diphosphate + nonadecaprenyl diphosphate in the lipid particle. cis-prenyltransferase step 16 (EC 2.5.1.87), encoded by YALI0C18799g or YALI0D17556g. PMID 12702274. Reaction included due to orthology and bidirectional BLAST with S. cerevisiae gene, added by getModelFromHomology
- isopentenyl diphosphate + nonadecaprenyl diphosphate → diphosphate + icosaprenyl diphosphate in the lipid particle. cis-prenyltransferase step 17 (EC 2.5.1.87), encoded by YALI0C18799g or YALI0D17556g. PMID 12702274. Reaction included due to orthology and bidirectional BLAST with S. cerevisiae gene, added by getModelFromHomology
- icosaprenyl diphosphate + isopentenyl diphosphate → diphosphate + henicosaprenyl diphosphate in the lipid particle. cis-prenyltransferase step 18 (EC 2.5.1.87), encoded by YALI0C18799g or YALI0D17556g. PMID 12702274. Reaction included due to orthology and bidirectional BLAST with S. cerevisiae gene, added by getModelFromHomology
- henicosaprenyl diphosphate + isopentenyl diphosphate → diphosphate + docosaprenyl diphosphate in the lipid particle. cis-prenyltransferase step 19 (EC 2.5.1.87), encoded by YALI0C18799g or YALI0D17556g. PMID 12702274. Reaction included due to orthology and bidirectional BLAST with S. cerevisiae gene, added by getModelFromHomology
- isopentenyl diphosphate + pentaprenyl diphosphate → diphosphate + hexaprenyl diphosphate in the mitochondrion. trans-pentaprenyltranstransferase (EC 2.5.1.-), encoded by YALI0C18755g. PMID 2198286. KEGG R05613. Reaction included due to orthology and bidirectional BLAST with S. cerevisiae gene, added by getModelFromHomology